Ectocarpus_Saccharina_orthofinder (natJimenez/eukaryo_methods): very long chain fatty acid biosynthesis II
Organism: an organism or community that the file does not name
12 reactions and 7 genes.

1. 3-oxo-arachidoyl-CoA synthase
   malonyl-CoA + H+ + stearoyl-CoA => 3-oxoicosanoyl-CoA + CO2 + CoA  (cytosol)
   Genes: (CBJ26764.1) or (CBN73964.1) or (CBN74023.1) or (CBJ26568.1)

2. 3-oxo-arachidoyl-CoA reductase
   NADPH + 3-oxoicosanoyl-CoA + H+ => (3R)-3-hydroxy-arachidoyl-CoA + NADP+  (cytosol)
   Genes: CBJ30207.1

3. 3-hydroxy-arachidoyl-CoA dehydratase
   (3R)-3-hydroxy-arachidoyl-CoA => trans-arachido-2-enoyl-CoA + H2O  (cytosol)
   Genes: (CBJ30081.1) or (CBJ26346.1)

4. 3-oxo-behenoyl-CoA synthase
   H+ + icosanoyl-CoA + malonyl-CoA => CoA + CO2 + 3-oxo-behenoyl-CoA  (cytosol)
   Genes: (CBJ26764.1) or (CBN73964.1) or (CBN74023.1) or (CBJ26568.1)

5. 3-oxo-behenoyl-CoA reductase
   NADPH + H+ + 3-oxo-behenoyl-CoA => NADP+ + (3R)-3-hydroxy-behenoyl-CoA  (cytosol)
   Genes: CBJ30207.1

6. 3-hydroxy-behenoyl-CoA dehydratase
   (3R)-3-hydroxy-behenoyl-CoA => trans-docos-2-enoyl-CoA + H2O  (cytosol)
   Genes: (CBJ30081.1) or (CBJ26346.1)

7. 3-oxo-cerotoyl-CoA synthase
   malonyl-CoA + H+ + lignoceroyl-CoA => CO2 + CoA + 3-oxo-cerotoyl-CoA  (cytosol)
   Genes: (CBJ26764.1) or (CBN73964.1) or (CBN74023.1) or (CBJ26568.1)

8. 3-oxo-cerotoyl-CoA reductase
   NADPH + 3-oxo-cerotoyl-CoA + H+ => (3R)-3-hydroxy-cerotoyl-CoA + NADP+  (cytosol)
   Genes: CBJ30207.1

9. 3-hydroxy-cerotoyl-CoA dehydratase
   (3R)-3-hydroxy-cerotoyl-CoA => trans-cerot-2-enoyl-CoA + H2O  (cytosol)
   Genes: (CBJ30081.1) or (CBJ26346.1)

10. 3-oxo-lignoceronyl-CoA synthase
   docosanoyl-CoA + malonyl-CoA + H+ => CoA + 3-oxo-lignoceroyl-CoA + CO2  (cytosol)
   Genes: (CBJ26764.1) or (CBJ26568.1) or (CBN74023.1) or (CBN73964.1)

11. 3-oxo-lignoceroyl-CoA reductase
   3-oxo-lignoceroyl-CoA + H+ + NADPH => (3R)-3-hydroxy-lignoceroyl-CoA + NADP+  (cytosol)
   Genes: CBJ30207.1

12. 3-hydroxy-lignoceroyl-CoA dehydratase
   (3R)-3-hydroxy-lignoceroyl-CoA => trans-lignocer-2-enoyl-CoA + H2O  (cytosol)
   Genes: (CBJ30081.1) or (CBJ26346.1)

Genes: CBJ26764.1, CBN73964.1, CBN74023.1, CBJ26568.1, CBJ30207.1, CBJ30081.1, CBJ26346.1